C_ramosum (cdanielmachado/carveme_paper): Exchange and demand reactions
Organism: an organism or community that the file does not name
129 reactions.

Boundary reactions, extracellular space, both ways: D-Glucose; H2O; H+; 2 Hydroxymethyl phenol; 2-Phosphoglycolate; L-Leucine; L-Alanine; Chloride; 5-Methylthio-D-ribose; Dextrin; L Arabinitol; Acetaldehyde; Choline; Phosphate; Riboflavin; Adenosine; Ammonium; L-Malate; D-Alanyl-D-alanine; D-Alanine; L-Glutamine; L-Threonine; L-Arginine; Cys-Gly; Maltose; Maltotriose; D Arabinose; Fe3+; Arbutin; L-Lysine; Ornithine; L-Aspartate; Potassium; L-Proline; Cellobiose; Methanol; Alpha Methyl D glucoside; Beta Methylglucoside; Benzoate; Calcium; 1,5-Diaminopentane; Citrate; Magnesium; Mn2+; Co2+; Zinc; Formate; CMP; CO2; Cu2+; L-Glutamate; Deoxyribose; Hexadecanoate (n-C16:0); Ethanolamine; Fe2+; D-Fructose; Sn-Glycero-3-phosphoethanolamine; D-Galactose; D-Glucosamine; Reduced glutathione; Beta-1,3/1,4-glucan (Barley, n=6, Glc beta1->3,4 Glc); Beta-1,3/1,4-glucan (Barley, n=4, Glc beta1->3,4 Glc); Glycerol 3-phosphate; Glycine betaine; Glycolate; Oxidized glutathione; Hydrogen peroxide; Guanine; Hydrogen sulfide; 4-Hydroxyphenylacetate; Hydroquinone; Hypoxanthine; Indole 3 acetaldehyde; L-Isoleucine; Myo-Inositol; Lactose; L-Lactate; Laminaribiose; Laminarin (n=30 repeat units, beta -1,3 glc); Maltotetraose; D-Mannose 1-phosphate; D-Mannose; 2(alpha-D-Mannosyl)-D-glycerate; Mannotetraose; Two linked disacharide pentapeptide murein units (uncrosslinked, middle of chain); Two disacharide linked murein units, pentapeptide crosslinked tetrapeptide (A2pm->D-ala) (middle of chain); Two disacharide linked murein units, pentapeptide corsslinked tripeptide (A2pm->A2pm) (middle of chain); Three linked disacharide pentapeptide murein units (uncrosslinked, middle of chain); Three disacharide linked murein units (pentapeptide crosslinked tetrapeptide (A2pm->D-ala) tetrapeptide corsslinked tetrapeptide (A2pm->D-ala)) (middle of chain); Two disacharide linked murein units, tetrapeptide corsslinked tetrapeptide (A2pm->D-ala) (middle of chain); Three disacharide linked murein units (tetrapeptide crosslinked tetrapeptide (A2pm->D-ala) & tetrapeptide corsslinked tetrapeptide (A2pm->D-ala)) (middle of chain); Two linked disacharide pentapeptide and tetrapeptide murein units (uncrosslinked, middle of chain); Two linked disacharide tetrapeptide murein units (uncrosslinked, middle of chain); Two linked disacharide tetrapeptide and tripeptide murein units (uncrosslinked, middle of chain); Two linked disacharide pentapeptide and tripeptide murein units (uncrosslinked, middle of chain); Melibiose; L-Methionine; Undecaprenyl-diphospho-N-acetylmuramoyl-(N-acetylglucosamine)-L-ala-D-glu-meso-2,6-diaminopimeloyl-D-ala-D-ala; Undecaprenyl diphosphate; Nitrous oxide; Nitrite; Nitrate; Nitric oxide; Putrescine; Pullulan (n=1200 repeat units, alpha-1,4 and alph-1,6 bounds); Pyridoxamine; Pyridoxal; Pyruvate; Sulfate; L-Tryptophan; L-Tyrosine; L-Valine; Raffinose; Spermidine; Salicin; D-Sorbitol; Sulfur; Sucrose; Thymine; Trehalose; Trithionate; Undecaprenyl phosphate; Uracil; Xanthine.

Boundary reactions, cytosol, leaves the system: 4-Hydroxy-benzyl alcohol; 5'-deoxyribose; 4-hydroxy-5-methyl-3(2H)-furanone; Siroheme.

Boundary reactions, extracellular space, leaves the system: Succinate.